miBC2022_Pumilibacter_muris_CLA_AA_M08-draft (thh32/MiMiC2): nitrate reduction VI (assimilatory)
Organism: an organism or community that the file does not name
5 reactions and 3 genes.

1. L-Glutamate:NAD+ oxidoreductase (deaminating) (rxn00182_c0), EC 1.4.1.4
   H2O + NAD + L-Glutamate <=> H+ + NADH + 2-Oxoglutarate + NH3  (cytosol)
   Genes: NODE_1_length_542186_cov_348.989008_158300_159664 and NODE_5_length_212698_cov_356.816241_122630_123946

2. L-Glutamate:NADP+ oxidoreductase (deaminating) (rxn00184_c0), EC 1.4.1.4
   H2O + L-Glutamate + NADP <=> H+ + 2-Oxoglutarate + NH3 + NADPH  (cytosol)
   Genes: NODE_1_length_542186_cov_348.989008_158300_159664 and NODE_5_length_212698_cov_356.816241_122630_123946

3. L-Glutamate:ammonia ligase (ADP-forming) (rxn00187_c0), EC 6.3.1.2
   ATP + L-Glutamate + NH3 => H+ + ADP + Phosphate + L-Glutamine  (cytosol)
   Genes: NODE_7_length_161188_cov_341.758775_75441_74275

4. glutamine synthetase, putative (rxn31278_c0), EC 6.3.1.2
   ATP + NH3 + Undecaprenyl-diphospho-N-acetylmuramoyl-(N-acetylglucosamine)-L-alanyl-D-glutamyl-L-lysyl-D-alanyl-D-alanine => H+ + ADP + Phosphate + Undecaprenyl-diphospho-N-acetylmuramoyl-(N-acetylglucosamine)-L-alanyl-D-glutaminyl-L-lysyl-D-alanyl-D-alanine  (cytosol)
   Genes: NODE_7_length_161188_cov_341.758775_75441_74275

5. glutamine synthetase, putative (rxn31279_c0), EC 6.3.1.2
   ATP + NH3 + Undecaprenyl-diphospho-N-acetylmuramoyl--N-acetylglucosamine-L-ala-D-glu-meso-2-6-diaminopimeloyl-D-ala-D-ala => H+ + ADP + Phosphate + Undecaprenyl-diphospho-N-acetylmuramoyl-(N-acetylglucosamine)-L-alanyl-D-glutaminyl-meso-2,6-diaminopimeloyl-D-alanyl-D-alanine  (cytosol)
   Genes: NODE_7_length_161188_cov_341.758775_75441_74275

Genes: NODE_1_length_542186_cov_348.989008_158300_159664, NODE_5_length_212698_cov_356.816241_122630_123946, NODE_7_length_161188_cov_341.758775_75441_74275